Amino sugar and nucleotide sugar metabolism in Desulfurella acetivorans A63
Subsystem of KBase model GCF_000517565.1, a genome-scale metabolic model of Desulfurella acetivorans A63. It holds 9 reactions and 9 genes.
The model file names no subsystems; reactions are grouped by the subsystem or pathway that their identifiers have in BiGG, VMH, KEGG or MetaCyc, so a group may be only a fragment of its pathway.

- NADP + UDP-MurNAc <-> NADPH + H+ + UDP-N-acetylglucosamine enolpyruvate in the cytosol. UDP-N-acetylmuramate:NADP+ oxidoreductase (EC 1.1.1.158, 1.3.1.98), encoded by DESACE_RS03165.
- UDP-N-acetylglucosamine + Phosphoenolpyruvate <-> Phosphate + UDP-N-acetylglucosamine enolpyruvate in the cytosol. Phosphoenolpyruvate:UDP-N-acetyl-D-glucosamine 1-carboxyvinyl-transferase (EC 2.5.1.7), encoded by DESACE_RS00395.
- Acetyl-CoA + D-Glucosamine1-phosphate -> CoA + H+ + N-Acetyl-D-glucosamine1-phosphate in the cytosol. Acetyl-CoA:D-glucosamine-1-phosphate N-acetyltransferase (EC 2.3.1.157), encoded by DESACE_RS04880.
- UTP + N-Acetyl-D-glucosamine1-phosphate <-> PPi + UDP-N-acetylglucosamine in the cytosol. UTP:N-acetyl-alpha-D-glucosamine-1-phosphate uridylyltransferase (EC 2.7.7.23), encoded by DESACE_RS04880.
- H2O + UDP-N-acetylglucosamine -> UDP + N-Acetyl-D-mannosamine in the cytosol. UDP-N-acetyl-D-glucosamine 2-epimerase (EC 3.2.1.183, 5.1.3.14), encoded by DESACE_RS03285.
- H2O + Phosphoenolpyruvate + N-Acetyl-D-mannosamine -> Phosphate + Neu5Ac in the cytosol. phosphoenolpyruvate:N-acetyl-D-mannosamine C-(1-carboxyvinyl)transferase (phosphate-hydrolysing, 2-carboxy-2-oxoethyl-forming) (EC 2.5.1.56, 4.1.3.19), encoded by DESACE_RS04120.
- UDP-N-acetylglucosamine <-> UDP-N-acetyl-D-galactosamine in the cytosol. UDP-N-acetyl-D-glucosamine 4-epimerase (EC 5.1.3.2, 5.1.3.7), encoded by DESACE_RS05275 and DESACE_RS03115.
- UDP-N-acetylglucosamine <-> UDP-N-acetyl-D-mannosamine in the cytosol. UDP-N-acetyl-D-glucosamine 2-epimerase (EC 5.1.3.14), encoded by DESACE_RS03285.
- D-Glucosamine1-phosphate <-> D-Glucosamine phosphate in the cytosol. D-Glucosamine 1-phosphate 1,6-phosphomutase (EC 5.4.2.10), encoded by DESACE_RS07470 and DESACE_RS08550.